One subsystem of AGORA2 Ruminococcaceae nov ERR2221180, a genome-scale metabolic model of Ruminococcaceae nov ERR2221180, version 2.01: 8 reactions and 7 genes.

1. anthranilate synthase, EC 4.1.3.27
   chorismate + L-glutamine => anthranilate + L-glutamate + H+ + Pyruvate  (cytosol)
   Genes: ERR2221180.contigs.RAST.CDS.1212 and ERR2221180.contigs.RAST.CDS.1211

2. anthranilate phosphoribosyltransferase, EC 2.4.2.18
   anthranilate + 5-Phospho-alpha-D-ribose 1-diphosphate => Diphosphate + N-(5-Phospho-D-ribosyl)anthranilate  (cytosol)
   Genes: ERR2221180.contigs.RAST.CDS.1210

3. phosphoribosylanthranilate isomerase, EC 5.3.1.24
   N-(5-Phospho-D-ribosyl)anthranilate <=> 1-(2-Carboxyphenylamino)-1-deoxy-D-ribulose 5-phosphate  (cytosol)
   Genes: ERR2221180.contigs.RAST.CDS.1208

4. indole-3-glycerol-phosphate synthase, EC 4.1.1.48
   1-(2-Carboxyphenylamino)-1-deoxy-D-ribulose 5-phosphate + H+ => C-(3-Indolyl)-glycerol 3-phosphate + CO2 + H2O  (cytosol)
   Genes: ERR2221180.contigs.RAST.CDS.1209

5. tryptophan synthase (indoleglycerol phosphate), EC 4.2.1.20
   C-(3-Indolyl)-glycerol 3-phosphate + L-serine => Glyceraldehyde 3-phosphate + H2O + L-tryptophan  (cytosol)
   Genes: ERR2221180.contigs.RAST.CDS.1206 and ERR2221180.contigs.RAST.CDS.1207

6. (1S,2R)-1-C-(indol-3-yl)glycerol 3-phosphate, EC 4.2.1.20
   C-(3-Indolyl)-glycerol 3-phosphate <=> Glyceraldehyde 3-phosphate + Indole  (cytosol)
   Genes: ERR2221180.contigs.RAST.CDS.1207 and ERR2221180.contigs.RAST.CDS.1206

7. tryptophan synthase (indole), EC 4.2.1.122, 4.2.1.20
   Indole + L-serine => H2O + L-tryptophan  (cytosol)
   Genes: ERR2221180.contigs.RAST.CDS.1206 and ERR2221180.contigs.RAST.CDS.1207

8. anthranilate synthase 2, EC 4.1.3.27
   chorismate + Ammonium => anthranilate + H2O + H+ + Pyruvate  (cytosol)
   Genes: ERR2221180.contigs.RAST.CDS.1212 and ERR2221180.contigs.RAST.CDS.1211

Subsystem: Tryptophan metabolism